Purine catabolism in Escherichia coli EC1847
Subsystem of AGORA2 Escherichia coli EC1847, a genome-scale metabolic model of Escherichia coli EC1847, version 2.01. It holds 17 reactions and 25 genes.

1. 5aizc decarboxylase (5AIZCDC), EC 4.1.1.21
   5-amino-1-(5-phospho-D-ribosyl)imidazole-4-carboxylate + H+ → 5-amino-1-(5-phospho-D-ribosyl)imidazole + CO2  (cytosol)
   Genes: (BE12_RS22390 and BE12_RS22385) or BE12_RS22390 or BE12_RS22385
   MetaNetX MNXR81638

2. 5-Hydroxyisourate amidohydrolase (5HISAH)
   5-Hydroxyisourate + H2O ⇌ 5-Hydroxy-2-oxo-4-ureido-2,5-dihydro-1H-imidazole-5-carboxylate + H+  (cytosol)
   Genes: WP_000126564.1 or BE12_RS18685

3. Adenosine Deaminase (ADA), EC 3.5.4.4
   Adenosine + H2O + H+ → Inosine + Ammonium  (cytosol)
   Genes: BE12_RS15335 or WP_000567512.1
   Rhea 24411; KEGG R01560; MetaNetX MNXR95432

4. Purine-Nucleoside Phosphorylase (Inosine) (PUNP5), EC 2.4.2.1, 2.4.2.15
   Inosine + phosphate ⇌ Hypoxanthine + alpha-D-Ribose 1-phosphate  (cytosol)
   Genes: BE12_RS00525 or WP_000224877.1
   Rhea 27649; KEGG R01863; MetaNetX MNXR103347

5. Purine-Nucleoside Phosphorylase (Deoxyinosine) (PUNP6), EC 2.4.2.1, 2.4.2.4
   Deoxyinosine + phosphate ⇌ 2-Deoxy-D-ribose 1-phosphate + Hypoxanthine  (cytosol)
   Genes: BE12_RS00525 or WP_000224877.1
   Rhea 27753; KEGG R02748; MetaNetX MNXR103348

6. Purine-Nucleoside Phosphorylase (Deoxyadenosine) (PUNP2), EC 2.4.2.1
   2-deoxyadenosine + phosphate ⇌ 2-Deoxy-D-ribose 1-phosphate + Adenine  (cytosol)
   Genes: BE12_RS00525 or WP_000224877.1
   Rhea 27745; KEGG R02557; MetaNetX MNXR103344

7. Purine-Nucleoside Phosphorylase (Deoxyguanosine) (PUNP4), EC 2.4.2.1, 2.4.2.4
   Deoxyguanosine + phosphate ⇌ 2-Deoxy-D-ribose 1-phosphate + Guanine  (cytosol)
   Genes: BE12_RS00525 or WP_000224877.1
   Rhea 27741; KEGG R01969; MetaNetX MNXR103346

8. Guanine Deaminase (GUAD), EC 3.5.4.3
   Guanine + H2O + H+ → Ammonium + Xanthine  (cytosol)
   Genes: (BE12_RS07860 or WP_012779384.1) or (WP_000567512.1 or BE12_RS15335)
   Rhea 14668; KEGG R01676; MetaNetX MNXR100464

9. Xanthine phosphoribosyltransferase, reversible (XPPTr), EC 2.4.2.22, 2.4.2.8
   Diphosphate + Xanthosine 5-phosphate ⇌ 5-Phospho-alpha-D-ribose 1-diphosphate + Xanthine  (cytosol)
   Genes: BE12_RS24515 or BE12_RS23825 or WP_001291990.1
   MetaNetX MNXR70076

10. Xanthine:NAD+ Oxidoreductase (r0502), EC 1.17.1.4
   H2O + NAD+ + Xanthine → H+ + NADH + Urate  (cytosol)
   Genes: BE12_RS23660 or (BE12_RS07940 and BE12_RS07935 and BE12_RS07930)
   MetaNetX MNXR5348

11. Purine-Nucleoside Phosphorylase (Guanosine) (PUNP3), EC 2.4.2.1, 2.4.2.15
   Guanosine + phosphate ⇌ Guanine + alpha-D-Ribose 1-phosphate  (cytosol)
   Genes: BE12_RS00525 or WP_000224877.1
   Rhea 13236; KEGG R02147; MetaNetX MNXR103345

12. Purine nucleoside:orthophosphate ribosyltransferase (PNSDOPRT)
   Nebularine + phosphate ⇌ Purine + alpha-D-Ribose 1-phosphate  (cytosol)
   Genes: WP_000224877.1

13. adenosine hydrolase (ADNUC), EC 3.2.2.8
   Adenosine + H2O → Adenine + D-ribose  (cytosol)
   Genes: BE12_RS24980 or BE12_RS11760
   MetaNetX MNXR68287

14. allantoinase (ALLTN), EC 3.5.2.5
   Allantoin + H2O → allantoate + H+  (cytosol)
   Genes: BE12_RS0125290 or WP_000263694.1 or WP_000006883.1 or BE12_RS31705
   MetaNetX MNXR81659

15. 5-Nucleotidase (IMP) (NTD11), EC 3.1.3.5, 3.1.3.99
   H2O + IMP → Inosine + phosphate  (cytosol)
   Genes: BE12_RS22625
   Rhea 27721; KEGG R01126; MetaNetX MNXR102030

16. ureidoglycolate dehydrogenase (URDGLYCD), EC 1.1.1.154
   NAD+ + (-)-Ureidoglycolate → H+ + NADH + Oxalureate  (cytosol)
   Genes: BE12_RS22415 or BE12_RS22415
   MetaNetX MNXR5296

17. (S)-urdglyc[c]:nad[c]P+ oxidoreductase (URDGLYCR), EC 1.1.1.154
   NADP+ + (-)-Ureidoglycolate ⇌ H+ + NADPH + Oxalureate  (cytosol)
   Genes: BE12_RS22415 or BE12_RS22415
   MetaNetX MNXR6856